One carbon pool by folate in an organism or community that the file does not name
Subsystem of 2014_07_24_model (marichards/methanococcus), a genome-scale metabolic model of an organism or community that the file does not name. It holds 3 reactions and 1 gene.
The model file names no subsystems; reactions are grouped by the subsystem or pathway that their identifiers have in BiGG, VMH, KEGG or MetaCyc, so a group may be only a fragment of its pathway.

reaction | equation | compartment | EC | gene rule | PMID
5,6,7,8-Tetrahydrofolate:NADP+ oxidoreductase | H + NADPH + Dihydrofolate → NADP + Tetrahydrofolate | cytosol | 1.5.1.3 | - | -
5-methyltetrahydrofolate:NAD+ oxidoreductase | H + NADH + 5-10-Methylenetetrahydrofolate → NAD + 5-Methyltetrahydrofolate | cytosol | 1.5.1.20 | mmp0981 | -
dihydrofolate reductase | 2 H + 2 NADPH + Folate → 2 NADP + Tetrahydrofolate | cytosol | 1.5.1.3 | - | -